AGORA2 Blautia nov ERR1022424: Plant polysaccharide degradation
Organism: Blautia nov ERR1022424
6 reactions and 8 genes.

1. arabinotriose arabinosidase (ARABASE3e), EC 3.2.1.55
   Arabinotriose + 2 H2O -> 3 L-arabinose  (extracellular space)
   Genes: ERR1022424.contigs.RAST.CDS.4493

2. a-galactosidase (stachyose) (STYSGH), EC 3.2.1.22
   H2O + Stachyose <-> D-Galactose + Raffinose  (cytosol)
   Genes: ERR1022424.contigs.RAST.CDS.4403

3. Raffinose galactohydrolase (RAFGH), EC 3.2.1.22
   H2O + Raffinose -> D-Galactose + Sucrose  (cytosol)
   Genes: ERR1022424.contigs.RAST.CDS.4403

4. sucrose hydrolyzing enzyme (SUCR), EC 3.2.1.26
   H2O + Sucrose -> D-Fructose + D-glucose  (cytosol)
   Genes: ERR1022424.contigs.RAST.CDS.131 or ERR1022424.contigs.RAST.CDS.2963

5. raffinose hydrolyzing enzyme (RAFH), EC 3.2.1.26
   H2O + Raffinose -> D-Fructose + Melibiose  (cytosol)
   Genes: ERR1022424.contigs.RAST.CDS.4442 or ERR1022424.contigs.RAST.CDS.1818 or ERR1022424.contigs.RAST.CDS.3852 or ERR1022424.contigs.RAST.CDS.2355

6. a-galactosidase (melibiose) (GALS3), EC 3.2.1.22
   H2O + Melibiose -> D-Galactose + D-glucose  (cytosol)
   Genes: ERR1022424.contigs.RAST.CDS.4403